One subsystem of Path2Models BMID000000141972, a genome-scale metabolic model of Halobacterium salinarum (strain ATCC 29341 / DSM 671 / R1): 2 reactions.
The model assigns no subsystems; reactions are grouped by the KEGG pathway of their KEGG reaction, so a group may be only a fragment of its pathway. Arrows are two-way because the pipeline did not curate directions.

1. geranyl-diphosphate diphosphate-lyase [(3S)-linalool-forming], EC 4.2.3.-, 4.2.3.25
   Geranyl diphosphate + H2O ⇌ diphosphate(3-) + (S)-linalool  (intracellular)

2. geranyl-diphosphate diphosphate-lyase [(3R)-linalool-forming], EC 4.2.3.26
   Geranyl diphosphate + H2O ⇌ diphosphate(3-) + (R)-linalool  (intracellular)

Subsystem: Monoterpenoid biosynthesis